Phosphatidylethanolamine Biosynthesis PE(18:1(9Z)/18:1(11Z)) (SMP0015264, PW016136)

Organism: Homo sapiens
Category: Metabolite Pathway / Metabolic

Description
Phosphatidylethanolamines (PE) are a class of phospholipids that incorporate a phosphoric acid headgroup into a diacylglycerol backbone. They are the second most abundant phospholipid in eukaryotic cell membranes, and contrary to phosphatidylcholine, it is concentrated with phosphatidylserine in the cell membrane's inner leaflet. In Homo sapiens, there exist two phosphatidylethanolamine biosynthesis pathways. In the visualization, all enzymes that are dark green in colour are membrane-localized. The first pathway synthesizes phosphatidylethanolamine from ethanolamine via the Kennedy pathway. First, the cytosol-localized enzyme choline/ethanolamine kinase catalyzes the conversion of choline into phosphocholine. Second, choline-phosphate cytidylyltransferase, localized to the endoplasmic reticulum membrane, catalyzes the conversion of phosphocholine to CDP-choline. Last, choline/ethanolaminephosphotransferase catalyzes phosphatidylcholine biosynthesis from CDP-choline. It requires either magnesium or manganese ions as cofactors. Phosphatidylethanolamine is also synthesized from phosphatidylserine at the mitochondrial inner membrane by phosphatidylserine decarboxylase. Phosphatidylserine, itself, is synthesized using a base-exchange reaction with phosphatidylcholine. This reaction is catalyzed by phosphatidylserine synthase which is located in the endoplasmic reticulum membrane.

Reactions and transport
1. Ethanolamine + Adenosine triphosphate => Adenosine diphosphate + Hydrogen Ion + O-Phosphoethanolamine; catalysed by Choline kinase alpha (CHKA); EC 2.7.1.82
2. Cytidine triphosphate + O-Phosphoethanolamine => CDP-Ethanolamine + Pyrophosphate; catalysed by Ethanolamine-phosphate cytidylyltransferase (PCYT2); EC 2.7.7.14
3. CDP-Ethanolamine + DG(18:1(9Z)/18:1(11Z)/0:0) => Cytidine monophosphate + PE(18:1(9Z)/18:1(11Z)); catalysed by Choline/ethanolaminephosphotransferase 1 (CEPT1)
4. L-Serine + PC(18:1(9Z)/18:1(11Z)) => Choline + PS(18:1(9Z)/18:1(11Z)); catalysed by Phosphatidylserine synthase 1 (PTDSS1); EC 2.7.8.-
5. PS(18:1(9Z)/18:1(11Z)) => PE(18:1(9Z)/18:1(11Z)) + Carbon dioxide; catalysed by Phosphatidylserine decarboxylase proenzyme (PISD)

Linked pathways
Phosphatidylcholine Biosynthesis via PC(18:1(9Z)/18:1(11Z))

Proteins
Phosphatidylserine synthase 1 (PTDSS1, P48651); Phosphatidylserine decarboxylase proenzyme (PISD, Q9UG56); Ethanolamine-phosphate cytidylyltransferase (PCYT2, Q99447); Choline/ethanolaminephosphotransferase 1 (CEPT1, Q9Y6K0); Choline kinase alpha (CHKA, P35790)

Metabolites
Adenosine diphosphate; Adenosine triphosphate; CDP-Ethanolamine; Carbon dioxide; Choline; Cytidine monophosphate; Cytidine triphosphate; DG(18:1(9Z)/18:1(11Z)/0:0); Ethanolamine; Hydrogen Ion; L-Serine; O-Phosphoethanolamine; PC(18:1(9Z)/18:1(11Z)); PE(18:1(9Z)/18:1(11Z)); PS(18:1(9Z)/18:1(11Z)); Pyrophosphate

References
PMID 22791820, PMID 10893425, PMID 19915674, PMID 1618328, PMID 16554811, PMID 15489334, PMID 9083101, PMID 14702039